"Streptomycin biosynthesis" in an organism or community that the file does not name
Subsystem of iCbes, Genome-scale metabolic model of Cladicellulosiruptor bescii (zhanglab/GEM-iCbes), a genome-scale metabolic model of an organism or community that the file does not name. It holds 4 reactions and 4 genes.

- H+ + D-Glucose 1-phosphate + dTTP ⇌ Diphosphate + dTDP-glucose in the cytosol. dTTP:alpha-D-glucose-1-phosphate thymidylyltransferase (EC 2.7.7.24), encoded by Athe_0054.
- dTDP-glucose ⇌ H2O + dTDP-4-oxo-6-deoxy-D-glucose in the cytosol. dTDPglucose 4,6-hydro-lyase (EC 4.2.1.46), encoded by Athe_0056.
- dTDP-4-oxo-6-deoxy-D-glucose ⇌ dTDP-4-dehydro-beta-L-rhamnose in the cytosol. dTDP-4-dehydro-6-deoxy-alpha-D-glucose 3,5-epimerase (EC 5.1.3.13), encoded by Athe_0055.
- NADP+ + dTDP-L-rhamnose ⇌ NADPH + H+ + dTDP-4-dehydro-beta-L-rhamnose in the cytosol. dTDP-beta-L-rhamnose:NADP+ 4-oxidoreductase (EC 1.1.1.133), encoded by Athe_0060.